# Cardiolipin Biosynthesis CL(8:0/i-12:0/18:2(9Z,11Z)/24:0) (SMP0428809)

Organism: Mus musculus
Category: Metabolite Pathway / Metabolic

## Summary
Cardiolipin (CL) is an important component of the inner mitochondrial membrane where it constitutes about 20% of the total lipid composition. It is essential for the optimal function of numerous enzymes that are involved in mitochondrial energy metabolism (Wikipedia). Cardiolipin biosynthesis occurs mainly in the mitochondria, but there also exists an alternative synthesis route for CDP-diacylglycerol that takes place in the endoplasmic reticulum. This second route may supplement this pathway. All membrane-localized enzymes are coloured dark green in the image. First, dihydroxyacetone phosphate (or glycerone phosphate) from glycolysis is used by the cytosolic enzyme glycerol-3-phosphate dehydrogenase [NAD(+)] to synthesize sn-glycerol 3-phosphate. Second, the mitochondrial outer membrane enzyme glycerol-3-phosphate acyltransferase esterifies an acyl-group to the sn-1 position of sn-glycerol 3-phosphate to form 1-acyl-sn-glycerol 3-phosphate (lysophosphatidic acid or LPA). Third, the enzyme 1-acyl-sn-glycerol-3-phosphate acyltransferase converts LPA into phosphatidic acid (PA or 1,2-diacyl-sn-glycerol 3-phosphate) by esterifying an acyl-group to the sn-2 position of the glycerol backbone. PA is then transferred to the inner mitochondrial membrane to continue cardiolipin synthesis. Fourth, magnesium-dependent phosphatidate cytidylyltransferase catalyzes the conversion of PA into CDP-diacylglycerol. Fifth, CDP-diacylglycerol--glycerol-3-phosphate 3-phosphatidyltransferase synthesizes phosphatidylglycerophosphate (PGP). Sixth, phosphatidylglycerophosphatase and protein-tyrosine phosphatase dephosphorylates PGP to form phosphatidylglycerol (PG). Last, cardiolipin synthase catalyzes the synthesis of cardiolipin by transferring a phosphatidyl group from a second CDP-diacylglycerol to PG. It requires a divalent metal cation cofactor.

## Reactions among these elements
1. Dihydroxyacetone phosphate + NADH => Glycerol 3-phosphate + NAD; enzyme: Glycerol-3-phosphate dehydrogenase [NAD(+)], cytoplasmic (Gpd1)
2. Octanoyl-CoA + Glycerol 3-phosphate => Coenzyme A + LysoPA(8:0/0:0); enzyme: Glycerol-3-phosphate acyltransferase (Gpam)
3. LysoPA(8:0/0:0) + Isododecanoyl-CoA => Coenzyme A + PA(8:0/i-12:0); enzyme: 1-Acyl-sn-glycerol-3-phosphate acyltransferase epsilon

## Proteins
Glycerol-3-phosphate dehydrogenase [NAD(+)], cytoplasmic (Gpd1, P13707); Glycerol-3-phosphate dehydrogenase [NAD(+)], cytoplasmic (Gpd1, Q5DTS5); 1-Acyl-sn-glycerol-3-phosphate acyltransferase epsilon (Agpat5, Q9D1E8); 1-acyl-sn-glycerol-3-phosphate acyltransferase epsilon (Agpat5, Q8CGN6); Phosphatidate cytidylyltransferase 2 (Cds2, Q99L43); Phosphatidate cytidylyltransferase 2 (Cds2, Q6NSU1); CDP-diacylglycerol--glycerol-3-phosphate 3-phosphatidyltransferase, mitochondrial (Pgs1, Q8BHF7); CDP-diacylglycerol--glycerol-3-phosphate 3-phosphatidyltransferase, mitochondrial (Pgs1, Q8R4R7); Phosphatidylglycerophosphatase and protein-tyrosine phosphatase 1 (Ptpmt1, Q66GT5); Phosphatidylglycerophosphatase and protein-tyrosine phosphatase 1 (Ptpmt1, Q9D622); Glycerol-3-phosphate acyltransferase; Cardiolipin synthase

## Genes in the diagram
Gpam, Crls1

## Metabolites
Coenzyme A; Cytidine monophosphate; Cytidine triphosphate; Dihydroxyacetone phosphate; Glycerol 3-phosphate; Hydrogen Ion; Isododecanoyl-CoA; LysoPA(8:0/0:0); NAD; NADH; Octanoyl-CoA; PA(8:0/i-12:0); PG(16:0/16:0); Phosphate; Pyrophosphate; Water

## References
PMID 3027100, PMID 3755721, PMID 3015943, PMID 1721057, PMID 16682971, PMID 16141072